One subsystem of Pseudomonas_E_iridis_S37_bc32_testmultiplegenomes (TheMEMOLab/SalmonMicrobialGenomeAtlas_SMGA), a genome-scale metabolic model of an organism or community that the file does not name: 8 reactions and 6 genes.
The model file names no subsystems; reactions are grouped by the subsystem or pathway that their identifiers have in BiGG, VMH, KEGG or MetaCyc, so a group may be only a fragment of its pathway.

1. cellobiose glucohydrolase, EC 3.2.1.21, 3.2.1.74
   H2O + Cellobiose -> 2 D-Glucose  (cytosol)
   Genes: Pseudomonas_E_iridis_S37_bc32__testmultiplegenomes.RAST.CDS.3608

2. alpha alpha Trehalose 6 phosphate phosphoglucohydrolase, EC 3.2.1.122, 3.2.1.93
   H2O + Alpha,alpha'-Trehalose 6-phosphate <-> D-Glucose + D-Glucose 6-phosphate  (cytosol)
   Genes: Pseudomonas_E_iridis_S37_bc32__testmultiplegenomes.RAST.CDS.351

3. Maltose phosphate 1 beta D glucosyltransferase, EC 2.4.1.8
   Phosphate + Maltose <-> D-Glucose + Beta D Glucose 1 phosphate  (cytosol)
   Genes: Pseudomonas_E_iridis_S37_bc32__testmultiplegenomes.RAST.CDS.4590

4. Amylomaltase maltotriose, EC 2.4.1.25, 2.4.1.8, 3.2.1.20
   Maltose + Maltotriose <-> D-Glucose + Maltotetraose  (cytosol)
   Genes: Pseudomonas_E_iridis_S37_bc32__testmultiplegenomes.RAST.CDS.2235

5. Amylomaltase maltotetraose, EC 2.4.1.25, 2.4.1.8, 3.2.1.20
   Maltose + Maltotetraose <-> D-Glucose + Maltopentaose  (cytosol)
   Genes: Pseudomonas_E_iridis_S37_bc32__testmultiplegenomes.RAST.CDS.2235

6. Amylomaltase maltopentaose, EC 2.4.1.25, 2.4.1.8, 3.2.1.20
   Maltose + Maltopentaose <-> D-Glucose + Maltohexaose  (cytosol)
   Genes: Pseudomonas_E_iridis_S37_bc32__testmultiplegenomes.RAST.CDS.2235

7. CTP alpha D glucose 1 phosphate cytidylyltransferase, EC 2.7.7.33
   D-Glucose 1-phosphate + CTP -> Diphosphate + CDP-glucose  (cytosol)
   Genes: Pseudomonas_E_iridis_S37_bc32__testmultiplegenomes.RAST.CDS.3409

8. Maltose alpha D glucosylmutase, EC 5.4.99.16
   Maltose <-> Trehalose  (cytosol)
   Genes: Pseudomonas_E_iridis_S37_bc32__testmultiplegenomes.RAST.CDS.2251

Subsystem: Starch and sucrose metabolism